Pathway: Phagosome - Clavispora lusitaniae ATCC 42720
KEGG pathway clu04145
Organism: Clavispora lusitaniae ATCC 42720 (Eukaryotes > Fungi > Ascomycetes > Pichiomycetes)
Derived from the reference map by orthology, which does not show that the pathway is active here.
Class: Cellular Processes > Transport and catabolism

Phagocytosis is the process of taking in relatively large particles by a cell, and is a central mechanism in the tissue remodeling, inflammation, and defense against infectious agents. A phagosome is formed when the specific receptors on the phagocyte surface recognize ligands on the particle surface. After formation, nascent phagosomes progressively acquire digestive characteristics. This maturation of phagosomes involves regulated interaction with the other membrane organelles, including recycling endosomes, late endosomes and lysosomes. The fusion of phagosomes and lysosomes releases toxic products that kill most bacteria and degrade them into fragments. However, some bacteria have strategies to escape the bactericidal mechanisms associated with phagocytosis and survive within host phagocytes.

Interactions and regulation (reference wiring, genes placed by orthology):
Key: -> activation, -| inhibition, => induced expression, =| repressed expression, --- binding, -+- dissociation, ..> indirect effect, -/- lost interaction, ... state change.
CLUG_00024 [RAB5C]/CLUG_02815 [RAB5C] --- CLUG_03005 [PIK3C3]
the complex of CLUG_03115 [DYNC1H]/CLUG_03479 [DYNC1I] + CLUG_00479 [RAB7A]/CLUG_04451 [RAB7A] --- the complex of CLUG_02735 [TUBA] + CLUG_04467 [TUBB]
CLUG_02735 [TUBA] --- CLUG_04467 [TUBB]

Genes:
CLUG_04019: hypothetical protein [K08492]
CLUG_00024: hypothetical protein [K07889]
CLUG_02815: hypothetical protein [K07889]
CLUG_03005: hypothetical protein [K00914; EC 2.7.1.137]
CLUG_00966: hypothetical protein [K12182]
CLUG_01995: vacuolar ATP synthase catalytic subunit A [K02145; EC 7.1.2.2]
CLUG_00735: vacuolar ATP synthase subunit B [K02147]
CLUG_02724: hypothetical protein [K02148]
CLUG_00497: vacuolar ATP synthase subunit D [K02149]
CLUG_03670: hypothetical protein [K02150]
CLUG_01088: hypothetical protein [K02151]
CLUG_04608: hypothetical protein [K02152]
CLUG_02571: hypothetical protein [K02154]
CLUG_00758: hypothetical protein [K02154]
CLUG_00250: hypothetical protein [K02146]
CLUG_00980: hypothetical protein [K02155]
CLUG_04674: hypothetical protein [K03661]
CLUG_00479: hypothetical protein [K07897; EC 3.6.5.2]
CLUG_04451: hypothetical protein [K07897; EC 3.6.5.2]
CLUG_03115: hypothetical protein [K10413]
CLUG_03479: hypothetical protein [K10415]
CLUG_02735: tubulin alpha chain [K07374]
CLUG_04467: tubulin beta chain [K07375]
CLUG_00317: hypothetical protein [K00921; EC 2.7.1.150]
CLUG_02745: hypothetical protein [K10089]
CLUG_02513: protein transport protein SEC61 alpha subunit [K10956]
CLUG_02218: hypothetical protein [K10956]
CLUG_05465: hypothetical protein [K08054]
CLUG_00187: hypothetical protein [K04392]
